A KEGG organism pathway
Organism: Pectobacterium atrosepticum 21A (Prokaryotes > Bacteria > Enterobacteria > Pectobacterium)
Projected from a reference pathway through KEGG orthologs, so not all of it need apply to this organism.

## Reaction sequence 1
1) L-Aspartate => 4-Phospho-L-aspartate. ATP + L-Aspartate <=> ADP + 4-Phospho-L-aspartate (R00480, EC 2.7.2.4). Catalysed by aspartate kinase: lysC (GZ59_39800); bifunctional aspartokinase / homoserine dehydrogenase 1: thrA (GZ59_38900); bifunctional aspartokinase / homoserine dehydrogenase 2: metL (GZ59_43230).
2) 4-Phospho-L-aspartate => L-Aspartate 4-semialdehyde. L-Aspartate 4-semialdehyde + Orthophosphate + NADP+ <=> 4-Phospho-L-aspartate + NADPH + H+ (R02291, EC 1.2.1.11). Catalysed by aspartate-semialdehyde dehydrogenase: asd (GZ59_42110).
3) L-Aspartate 4-semialdehyde => (2S,4S)-4-Hydroxy-2,3,4,5-tetrahydrodipicolinate. L-Aspartate 4-semialdehyde + Pyruvate <=> (2S,4S)-4-Hydroxy-2,3,4,5-tetrahydrodipicolinate + H2O (R10147, EC 4.3.3.7). Catalysed by 4-hydroxy-tetrahydrodipicolinate synthase: GZ59_10400, GZ59_37590, dapA (GZ59_12890), GZ59_45250.
4) (2S,4S)-4-Hydroxy-2,3,4,5-tetrahydrodipicolinate => 2,3,4,5-Tetrahydrodipicolinate. 2,3,4,5-Tetrahydrodipicolinate + NAD+ + H2O <=> (2S,4S)-4-Hydroxy-2,3,4,5-tetrahydrodipicolinate + NADH + H+ (R04198, EC 1.17.1.8). Catalysed by 4-hydroxy-tetrahydrodipicolinate reductase: GZ59_38700. Alternatively: 2,3,4,5-Tetrahydrodipicolinate + NADP+ + H2O <=> (2S,4S)-4-Hydroxy-2,3,4,5-tetrahydrodipicolinate + NADPH + H+ (R04199, EC 1.17.1.8). Catalysed by 4-hydroxy-tetrahydrodipicolinate reductase: GZ59_38700.
5) 2,3,4,5-Tetrahydrodipicolinate => N-Succinyl-2-L-amino-6-oxoheptanedioate. Succinyl-CoA + 2,3,4,5-Tetrahydrodipicolinate + H2O <=> CoA + N-Succinyl-2-L-amino-6-oxoheptanedioate (R04365, EC 2.3.1.117). Catalysed by 2,3,4,5-tetrahydropyridine-2,6-dicarboxylate N-succinyltransferase: dapD (GZ59_10670).
6) N-Succinyl-2-L-amino-6-oxoheptanedioate <=> N-Succinyl-LL-2,6-diaminoheptanedioate. N-Succinyl-LL-2,6-diaminoheptanedioate + 2-Oxoglutarate <=> N-Succinyl-2-L-amino-6-oxoheptanedioate + L-Glutamate (R04475, EC 2.6.1.17). Catalysed by acetylornithine/N-succinyldiaminopimelate aminotransferase: argD (GZ59_41210).
7) N-Succinyl-LL-2,6-diaminoheptanedioate => LL-2,6-Diaminoheptanedioate. N-Succinyl-LL-2,6-diaminoheptanedioate + H2O <=> Succinate + LL-2,6-Diaminoheptanedioate (R02734, EC 3.5.1.18). Catalysed by succinyl-diaminopimelate desuccinylase: dapE (GZ59_13170).
8) LL-2,6-Diaminoheptanedioate <=> meso-2,6-Diaminoheptanedioate (R02735, EC 5.1.1.7). Catalysed by diaminopimelate epimerase: dapF (GZ59_42400).
9) meso-2,6-Diaminoheptanedioate => L-Lysine. meso-2,6-Diaminoheptanedioate <=> L-Lysine + CO2 (R00451, EC 4.1.1.20). Catalysed by diaminopimelate decarboxylase: GZ59_41680, lysA (GZ59_36810).

## Further reactions
meso-2,6-Diaminoheptanedioate => UDP-N-acetylmuramoyl-L-alanyl-gamma-D-glutamyl-meso-2,6-diaminopimelate. ATP + UDP-N-acetylmuramoyl-L-alanyl-D-glutamate + meso-2,6-Diaminoheptanedioate <=> ADP + Orthophosphate + UDP-N-acetylmuramoyl-L-alanyl-gamma-D-glutamyl-meso-2,6-diaminopimelate (R02788, EC 6.3.2.13). Catalysed by UDP-N-acetylmuramoyl-L-alanyl-D-glutamate--2,6-diaminopimelate ligase: murE (GZ59_38160).
UDP-N-acetylmuramoyl-L-alanyl-gamma-D-glutamyl-meso-2,6-diaminopimelate => UDP-N-acetylmuramoyl-L-alanyl-D-glutamyl-6-carboxy-L-lysyl-D-alanyl-D-alanine. ATP + UDP-N-acetylmuramoyl-L-alanyl-gamma-D-glutamyl-meso-2,6-diaminopimelate + D-Alanyl-D-alanine <=> ADP + Orthophosphate + UDP-N-acetylmuramoyl-L-alanyl-D-glutamyl-6-carboxy-L-lysyl-D-alanyl-D-alanine (R04617, EC 6.3.2.10). Catalysed by UDP-N-acetylmuramoyl-tripeptide--D-alanyl-D-alanine ligase: murF (GZ59_38150).
L-Homoserine <=> L-Aspartate 4-semialdehyde. L-Homoserine + NAD+ <=> L-Aspartate 4-semialdehyde + NADH + H+ (R01773, EC 1.1.1.3). Catalysed by bifunctional aspartokinase / homoserine dehydrogenase 1: thrA; bifunctional aspartokinase / homoserine dehydrogenase 2: metL.
L-Homoserine <=> L-Aspartate 4-semialdehyde. L-Homoserine + NADP+ <=> L-Aspartate 4-semialdehyde + NADPH + H+ (R01775, EC 1.1.1.3). Catalysed by bifunctional aspartokinase / homoserine dehydrogenase 1: thrA; bifunctional aspartokinase / homoserine dehydrogenase 2: metL.

This pathway is Lysine biosynthesis - Pectobacterium atrosepticum 21A.
KEGG pathway pato00300
Class: Metabolism > Amino acid metabolism

## Modules complete in this genome
Lysine biosynthesis, succinyl-DAP pathway, aspartate => lysine (M00016)
